A KEGG organism pathway
Organism: Pseudomonas putida S16 (Prokaryotes > Bacteria > other Gammaproteobacteria > Pseudomonas)
Projected from a reference pathway through KEGG orthologs, so not all of it need apply to this organism.

[Interactions and regulation (reference wiring, genes placed by orthology)]
Sulfate/Thiosulfate is linked to the complex of PPS_5020 [cysA] + PPS_5021 [cysW] + PPS_5022 [cysU] + PPS_3708 [cysP]/PPS_5023 [cysP] (relation type not given).
Orthophosphate is linked to the complex of PPS_2190 [pstB]/PPS_5174 [pstB] + PPS_2189 [pstA]/PPS_5175 [pstA] + PPS_2188 [pstC]/PPS_5176 [pstC] + PPS_2187 [pstS]/PPS_3278 [pstS]/PPS_5177 [pstS] (relation type not given).
Orthophosphoric monoester is linked to the complex of PPS_0880 [phnC] + PPS_0881 [phnE]/PPS_0882 [phnE] + PPS_0879 [phnD] (relation type not given).
Taurine is linked to the complex of PPS_0225 [tauB] + PPS_0224 [tauC] + PPS_0226 [tauA] (relation type not given).
Alkanesulfonate is linked to the complex of PPS_0143 [ssuB]/PPS_0200 [ssuB]/PPS_0233 [ssuB] + PPS_0144 [ssuC]/PPS_0199 [ssuC]/PPS_0232 [ssuC] + PPS_0142 [ssuA] group (PPS_0142 [ssuA], PPS_0198 [ssuA], PPS_0230 [ssuA], PPS_3022 [ssuA]) (relation type not given).
L-Glutamate/L-Aspartate is linked to the complex of PPS_4187 [gltL] + PPS_4185 [gltJ] + PPS_4186 [gltK] + PPS_4184 [gltI] (relation type not given).
Fe3+ is linked to the complex of PPS_4177 [afuC]/PPS_4985 [afuC] + PPS_4725 [afuB]/PPS_4984 [afuB]/PPS_5048 [afuB] + PPS_4724 [afuA]/PPS_4983 [afuA]/PPS_5049 [afuA] (relation type not given).
Molybdate is linked to the complex of PPS_3312 [modC] + PPS_3311 [modB] + PPS_3310 [modA] (relation type not given).
L-Cystine is linked to the complex of PPS_0218 [tcyC] + PPS_0219 [tcyB] + PPS_0220 [tcyA]/PPS_5006 [tcyA] (relation type not given).
L-Amino acid is linked to the complex of PPS_4391 [aapP] + PPS_4392 [aapM] + PPS_4393 [aapQ] + PPS_4394 [aapJ] (relation type not given).
Putrescine is linked to the complex of PPS_5030 [potI] + PPS_5032 [potG] + PPS_0940 [potF] group (PPS_0940 [potF], PPS_1806 [potF], PPS_2780 [potF], PPS_3186 [potF], PPS_5033 [potF], PPS_5034 [potF], PPS_5190 [potF]) + PPS_5031 [potH] (relation type not given).
L-Arginine/L-Ornithine is linked to the complex of PPS_3828 [aotP] + PPS_3830 [aotQ] + PPS_3829 [aotM] + PPS_3831 [aotJ] (relation type not given).
Maltose/Maltodextrin is linked to PPS_1047 [msmX] (relation type not given).
Betaine/Choline/L-Proline is linked to the complex of PPS_0288 [proV]/PPS_2302 [proV]/PPS_2330 [proV] + PPS_2303 [proW] group (PPS_2303 [proW], PPS_0289 [proW], PPS_2329 [proW], PPS_3054 [proW]) + PPS_0039 [proX] group (PPS_0039 [proX], PPS_0290 [proX], PPS_0297 [proX], PPS_1383 [proX], PPS_2328 [proX], PPS_3053 [proX]) (relation type not given).
Betaine/Choline/L-Proline is linked to the complex of PPS_0935 [opuA] + PPS_0936 [opuBD]/PPS_0938 [opuBD] + PPS_0937 [opuC] (relation type not given).
Galactose oligosaccharide/Cyclomaltodextrin/Maltodextrin is linked to PPS_1047 [msmX] (relation type not given).
L-Lysine/L-Arginine/L-Ornithine is linked to the complex of PPS_0273 [putative lysine/arginine/ornithine/histidine/octopine transport system permease protein] + PPS_0275 [putative lysine/arginine/ornithine/histidine/octopine transport system ATP-binding protein] + PPS_0272 [putative lysine/arginine/ornithine/histidine/octopine transport system permease protein] + PPS_0274 [putative lysine/arginine/ornithine/histidine/octopine transport system substrate-binding protein] (relation type not given).
L-Valine/L-Leucine/L-Isoleucine is linked to the complex of PPS_4126 [livF]/PPS_4707 [livF] + PPS_3393 [livG]/PPS_4125 [livG]/PPS_4708 [livG] + PPS_4124 [livM]/PPS_4709 [livM] + PPS_4123 [livH]/PPS_4710 [livH] + PPS_4122 [livK]/PPS_4711 [livK] (relation type not given).
Melibiose/Raffinose/Isomaltotriose is linked to PPS_1047 [msmX] (relation type not given).
Mannitol/D-Sorbitol is linked to PPS_1047 [msmX] (relation type not given).
D-Methionine is linked to the complex of PPS_0078 [metN]/PPS_0212 [metN] + PPS_0077 [metI]/PPS_0211 [metI] + PPS_0076 [metQ]/PPS_0213 [metQ]/PPS_5017 [metQ] (relation type not given).
Urea is linked to the complex of PPS_4690 [urtE] + PPS_4689 [urtD] + PPS_4688 [urtC] + PPS_4687 [urtB] + PPS_4686 [urtA] (relation type not given).
Sucrose/Maltose/alpha,alpha-Trehalose is linked to PPS_1047 [msmX] (relation type not given).
Dipeptide/Heme/5-Aminolevulinate is linked to the complex of PPS_0944 [dppF] + PPS_0945 [dppD] + PPS_0946 [dppC] + PPS_0947 [dppB] + PPS_0948 [dppA] group (PPS_0948 [dppA], PPS_0950 [dppA], PPS_0951 [dppA], PPS_5134 [dppA]) (relation type not given).
Cellobiose is linked to PPS_1047 [msmX] (relation type not given).
alpha-1,5-L-Arabinobiose/alpha-1,5-L-Arabinotriose/alpha-1,5-L-Arabinotetraose is linked to PPS_1047 [msmX] (relation type not given).
Chitobiose is linked to PPS_1047 [msmX] (relation type not given).
Phospholipid is linked to the complex of PPS_0107 [mlaF]/PPS_0986 [mlaF] + PPS_0108 [mlaE]/PPS_0987 [mlaE] + PPS_0989 [mlaC] + PPS_0106 [mlaD]/PPS_0988 [mlaD] + PPS_0990 [mlaB] (relation type not given).
D-Glucose/D-Mannose is linked to the complex of PPS_1047 [msmX] + PPS_1046 [gtsC] + PPS_1045 [gtsB] + PPS_1044 [gtsA] (relation type not given).
AI-2/D-Ribose/D-Xylose is linked to the complex of PPS_2022 [rbsA]/PPS_2246 [rbsA] + PPS_2023 [rbsC]/PPS_2247 [rbsC] + PPS_2021 [rbsB]/PPS_2245 [rbsB] (relation type not given).
Glycerol is linked to the complex of PPS_1873 [glpS] + PPS_1876 [glpQ] + PPS_1875 [glpP] + PPS_1878 [glpV] + PPS_1874 [glpT] (relation type not given).

[Genes]
PPS_3708: sulfate ABC transporter, periplasmic sulfate-binding protein [K02048]
PPS_5023: sulfate ABC transporter, periplasmic sulfate-binding protein [K02048, K23163]
PPS_5022: sulfate ABC transporter, inner membrane CysT subunit [K02046]
PPS_5021: sulfate ABC transporter, inner membrane CysW subunit [K02047]
PPS_5020: sulfate ABC transporter, ATPase subunit [K02045; EC 7.3.2.3]
PPS_0226: taurine ABC transporter, periplasmic taurine-binding protein [K15551]
PPS_0224: binding-protein-dependent transport systems inner membrane component [K15552]
PPS_0225: taurine transporter, ATP-binding subunit [K10831; EC 7.6.2.7]
PPS_0142: ABC transporter periplasmic-binding protein [K15553]
PPS_0198: putative nitrate ABC transporter, periplasmic nitrate-binding protein [K15553]
PPS_0230: ABC-type transporter periplasmic sulfonate-binding protein [K15553]
PPS_3022: aliphatic sulfonate ABC transporter periplasmic ligand-binding protein [K15553]
PPS_0144: binding-protein-dependent transport systems inner membrane component [K15554]
PPS_0199: putative nitrate ABC transporter permease protein [K15554]
PPS_0232: ABC-type transporter membrane permease component [K15554]
PPS_0143: ABC transporter ATP-binding protein [K15555; EC 7.6.2.14]
PPS_0200: putative nitrate ABC transporter ATP-binding protein [K15555; EC 7.6.2.14]
PPS_0233: aliphatic sulfonates import ATP-binding protein SsuB [K15555; EC 7.6.2.14]
PPS_3310: molybdenum ABC transporter, periplasmic molybdate-binding protein [K02020]
PPS_3311: molybdate ABC transporter permease protein [K02018]
PPS_3312: molybdate ABC transporter, ATPase subunit [K02017; EC 7.3.2.5]
PPS_4724: iron ABC transporter, periplasmic iron-binding protein [K02012]
PPS_4983: ABC transporter periplasmic binding protein [K02012]
PPS_5049: extracellular solute-binding protein [K02012]
PPS_4725: binding-protein-dependent transport systems inner membrane component [K02011]
PPS_4984: 2-aminoethylphosphonate ABC transport system permease protein [K02011]
PPS_5048: binding-protein-dependent transport systems inner membrane component [K02011]
PPS_4177: ABC transporter ATP-binding protein [K02010; EC 7.2.2.7]
PPS_4985: 2-aminoethylphosphonate ABC transport system ATP-binding protein component [K02010; EC 7.2.2.7]
PPS_0940: extracellular solute-binding protein [K11073]
PPS_1806: extracellular solute-binding protein [K11073]
PPS_2780: extracellular solute-binding protein [K11073]
PPS_3186: extracellular solute-binding protein [K11073]
PPS_5033: extracellular solute-binding protein [K11073]
PPS_5034: putrescine ABC transporter, periplasmic putrescine-binding protein [K11073]
PPS_5190: putative ABC transporter periplasmic polyamine-binding protein [K11073]
PPS_5030: ornithine carbamoyltransferase [K11074]
PPS_5031: binding-protein-dependent transport systems inner membrane component [K11075]
PPS_5032: spermidine/putrescine ABC transporter, ATPase subunit [K11076; EC 7.6.2.16]
PPS_0039: substrate-binding region of ABC-type glycine betaine transport system [K02002]
PPS_0290: glycine betaine/L-proline ABC transporter periplasmic binding protein [K02002]
PPS_0297: choline ABC transporter periplasmic binding protein [K02002]
PPS_1383: substrate-binding region of ABC-type glycine betaine transport system [K02002]
PPS_2303: binding-protein-dependent transport systems inner membrane component [K02001]
PPS_2328: glycine betaine transporter, periplasmic subunit [K02002]
PPS_3053: substrate-binding region of ABC-type glycine betaine transport system [K02002]
PPS_0289: glycine betaine/L-proline ABC transporter permease protein [K02001]
PPS_2329: binding-protein-dependent transport systems inner membrane component [K02001]
PPS_3054: binding-protein-dependent transport systems inner membrane component [K02001]
PPS_0288: choline ABC transporter ATP-binding protein [K02000; EC 7.6.2.9]
PPS_2302: glycine betaine/L-proline ABC transporter, ATPase subunit [K02000; EC 7.6.2.9]
PPS_2330: glycine betaine/L-proline ABC transporter, ATPase subunit [K02000; EC 7.6.2.9]
PPS_0937: substrate-binding region of ABC-type glycine betaine transport system [K05845]
PPS_0936: binding-protein-dependent transport systems inner membrane component [K05846]
PPS_0938: binding-protein-dependent transport systems inner membrane component [K05846]
PPS_0935: glycine betaine/L-proline ABC transporter, ATPase subunit [K05847; EC 7.6.2.9]
PPS_1047: sugar ABC transporter, ATP-binding subunit [K10112; EC 7.5.2.-]
PPS_0989: toluene tolerance family protein [K07323]
PPS_0106: conserved hypothetical protein [K02067]
PPS_0988: toluene tolerance protein Ttg2C [K02067]
PPS_0108: conserved hypothetical protein [K02066]
PPS_0987: conserved hypothetical protein [K02066]
PPS_0990: toluene tolerance protein Ttg2E [K07122]
PPS_0107: ABC transporter ATP-binding protein [K02065]
PPS_0986: toluene tolerance ABC efflux transporter ATP-binding protein [K02065]
PPS_1044: extracellular solute-binding protein [K17315]
PPS_1045: binding-protein-dependent transport systems inner membrane component [K17316]
PPS_1046: binding-protein-dependent transport systems inner membrane component [K17317]
PPS_2021: monosaccharide-transporting ATPase [K10439]
PPS_2245: ABC-type sugar transport system periplasmic component-like protein [K10439]
PPS_2023: monosaccharide-transporting ATPase [K10440]
PPS_2247: monosaccharide-transporting ATPase [K10440]
PPS_2022: ribose ABC transporter ATP-binding protein [K10441; EC 7.5.2.7]
PPS_2246: ribose ABC transporter ATP-binding protein [K10441; EC 7.5.2.7]
PPS_2026: D-ribose pyranase [K06726; EC 5.4.99.62]
PPS_1878: extracellular solute-binding protein [K17321]
PPS_1875: binding-protein-dependent transport systems inner membrane component [K17322]
PPS_1876: binding-protein-dependent transport systems inner membrane component [K17323]
PPS_1873: sugar ABC transporter ATP-binding protein [K17324]
PPS_1874: sugar ABC transporter ATP-binding protein [K17325]
PPS_2187: phosphate ABC transporter, periplasmic phosphate-binding protein [K02040]
PPS_3278: OmpA/MotB domain-containing protein [K02040]
PPS_5177: phosphate binding protein [K02040]
PPS_2188: phosphate ABC transporter inner membrane protein [K02037]
PPS_5176: binding-protein-dependent transport systems inner membrane component [K02037]
PPS_2189: phosphate ABC transporter, inner membrane subunit PstA [K02038]
PPS_5175: phosphate ABC transporter, inner membrane subunit PstA [K02038]
PPS_2190: phosphate ABC transporter ATP-binding protein [K02036; EC 7.3.2.1]
PPS_5174: phosphate ABC transporter ATP-binding protein [K02036; EC 7.3.2.1]
PPS_0879: phosphonate ABC transporter, periplasmic phosphonate-binding protein [K02044]
PPS_0881: binding-protein-dependent transport systems inner membrane component [K02042]
PPS_0882: phosphonate ABC transporter, inner membrane subunit [K02042]
PPS_0880: phosphonates import ATP-binding protein phnC [K02041; EC 7.3.2.2]
PPS_4184: extracellular solute-binding protein [K10001]
PPS_4186: polar amino acid ABC transporter, inner membrane subunit [K10002]
PPS_4185: glutamate/aspartate ABC transport system, permease [K10003]
PPS_4187: glutamate-aspartate ABC transporter ATP-binding protein [K10004; EC 7.4.2.1]
PPS_4394: amino acid ABC transporter, periplasmic amino acid-binding protein [K09969]
PPS_4393: polar amino acid ABC transporter, inner membrane subunit [K09970]
PPS_4392: polar amino acid ABC transporter, inner membrane subunit [K09971]
PPS_4391: amino acid ABC transporter ATP-binding protein [K09972; EC 7.4.2.1]
PPS_0220: cystine transporter subunit [K02424]
PPS_5006: periplasmic binding protein from ABC-type transporter [K02424]
PPS_0219: polar amino acid ABC transporter, inner membrane subunit [K10009]
PPS_0218: putative amino-acid ABC transporter ATP-binding protein YecC [K10010; EC 7.4.2.1]
PPS_3831: cationic amino acid ABC transporter periplasmic binding protein [K10022]
PPS_3829: polar amino acid ABC transporter, inner membrane subunit [K10023]
PPS_3830: polar amino acid ABC transporter, inner membrane subunit [K10024]
PPS_3828: arginine/ornithine transport ATP-binding protein [K10025; EC 7.4.2.1]
PPS_0274: amino acid ABC transporter periplasmic amino acid-binding protein [K23055]
PPS_0273: polar amino acid ABC transporter, inner membrane subunit [K23056]
PPS_0272: polar amino acid ABC transporter, inner membrane subunit [K23057]
PPS_0275: amino acid ABC transporter ATP-binding protein [K23058; EC 7.4.2.1]
PPS_4122: extracellular ligand-binding receptor [K01999]
PPS_4711: extracellular ligand-binding receptor [K01999]
PPS_4123: inner-membrane translocator [K01997]
PPS_4710: inner-membrane translocator [K01997]
PPS_4124: leucine/isoleucine/valine transporter, permease subunit [K01998]
PPS_4709: inner-membrane translocator [K01998]
PPS_3393: acetyltransferase [K01995]
PPS_4125: leucine/isoleucine/valine transporter, ATP-binding subunit [K01995]
PPS_4708: branched chain amino acid ABC transporter ATP-binding protein [K01995]
PPS_4126: branched chain amino acid ABC transporter ATP-binding protein [K01996]
PPS_4707: branched chain amino acid ABC transporter ATP-binding protein [K01996]
PPS_0076: NLPA lipoprotein [K02073]
PPS_0213: NLPA lipoprotein [K02073]
PPS_5017: NLPA lipoprotein [K02073]
PPS_0077: binding-protein-dependent transport systems inner membrane component [K02072]
PPS_0211: binding-protein-dependent transport systems inner membrane component [K02072]
PPS_0078: DL-methionine transporter, ATP-binding subunit [K02071]
PPS_0212: ABC transporter ATP-binding protein [K02071]
PPS_4686: urea ABC transporter, urea binding protein [K11959]
PPS_4687: urea ABC transporter permease protein UrtB [K11960]
PPS_4688: urea ABC transporter permease protein UrtC [K11961]
PPS_4689: urea ABC transporter ATP-binding protein UrtD [K11962]
PPS_4690: urea ABC transporter ATP-binding protein UrtE [K11963]
PPS_0948: extracellular solute-binding protein [K12368]
PPS_0950: extracellular solute-binding protein [K12368]
PPS_0951: extracellular solute-binding protein [K12368]
PPS_5134: extracellular solute-binding protein [K12368]
PPS_0947: alkaline phosphatase [K12369]
PPS_0946: binding-protein-dependent transport systems inner membrane component [K12370]
PPS_0945: oligopeptide/dipeptide ABC transporter, ATPase subunit [K12371]
PPS_0944: dipeptide transporter, ATP-binding subunit [K12372]
PPS_2634: extracellular solute-binding protein [K13893]

Name of this pathway: ABC transporters - Pseudomonas putida S16
KEGG pathway ppt02010
Class: Environmental Information Processing > Membrane transport

The ATP-binding cassette (ABC) transporters form one of the largest known protein families, and are widespread in bacteria, archaea, and eukaryotes. They couple ATP hydrolysis to active transport of a wide variety of substrates such as ions, sugars, lipids, sterols, peptides, proteins, and drugs. The structure of a prokaryotic ABC transporter usually consists of three components; typically two integral membrane proteins each having six transmembrane segments, two peripheral proteins that bind and hydrolyze ATP, and a periplasmic (or lipoprotein) substrate-binding protein. Many of the genes for the three components form operons as in fact observed in many bacterial and archaeal genomes. On the other hand, in a typical eukaryotic ABC transporter, the membrane spanning protein and the ATP-binding protein are fused, forming a multi-domain protein with the membrane-spanning domain (MSD) and the nucleotide-binding domain (NBD).
